PHAs Metabolism in an organism or community that the file does not name
Subsystem of SRR9275445.asm1 (Gibbons-Lab/2021_microbiome_course_data), a genome-scale metabolic model of an organism or community that the file does not name. It holds 73 reactions and 1 gene.
The model file names no subsystems; reactions are grouped by the subsystem or pathway that their identifiers have in BiGG, VMH, KEGG or MetaCyc, so a group may be only a fragment of its pathway.

1. 3R  3 Hydroxyacyl CoANADP oxidoreductase (RHACOAR101)
   3 oxo 4Z decenoyl CoA + H+ + Nicotinamide adenine dinucleotide phosphate - reduced <-> 3 Hydroxy 4Z decenoyl CoA + Nicotinamide adenine dinucleotide phosphate  (cytosol)

2. 3 hydroxyacyl Coa dehydratase   R  3 hydroxy  4Z  decenyl CoA (RECOAH26)
   3 Hydroxy 4Z decenoyl CoA <-> 2 trans 4 cis decadienoyl CoA + H2O  (cytosol)

3. R hydroxy phenyl acyl CoA thioesterase  C101 (RHACOAEP101)
   3 Hydroxy 4Z decenoyl CoA + H2O -> 3 Hydroxy 4Z decenic acid + Coenzyme A + H+  (cytosol)
   Genes: k141_46_61

4. R 3 Hydroxyacid Acyl CoA Synthetase  C101 (ACSPHAC101)
   3 Hydroxy 4Z decenic acid + ATP + Coenzyme A -> 3 Hydroxy 4Z decenoyl CoA + AMP + Diphosphate  (cytosol)

5. R  Hydroxyacyl CoANADP oxidoreductase (RHACOAR141d5)
   3 oxo 5Z tetradecenyl CoA + H+ + Nicotinamide adenine dinucleotide phosphate - reduced <-> 3 hydroxy 5Z tetradecenyl CoA + Nicotinamide adenine dinucleotide phosphate  (cytosol)

6. 3 hydroxyacyl Coa dehydratase   3R  3 hydroxy  5Z  tetradecenyl CoA (RECOAH23)
   3 hydroxy 5Z tetradecenyl CoA <-> H2O + Trans cis tetradeca 2 5 dienoyl CoA  (cytosol)

7. R hydroxy acyl CoA thioesterase  C141 (RHACOAE141d5)
   3 hydroxy 5Z tetradecenyl CoA + H2O -> 3 hydroxy 5Z tetradecenic acid + Coenzyme A + H+  (cytosol)
   Genes: k141_46_61

8. R 3 Hydroxyacid Acyl CoA Synthetase  C141 (ACSPHAC141d5)
   3 hydroxy 5Z tetradecenic acid + ATP + Coenzyme A -> 3 hydroxy 5Z tetradecenyl CoA + AMP + Diphosphate  (cytosol)

9. 3R  3 Hydroxyacyl CoANADP oxidoreductase (RHACOAR70)
   3 oxoheptanoyl CoA + H+ + Nicotinamide adenine dinucleotide phosphate - reduced <-> 3 Hydroxyheptanoyl CoA + Nicotinamide adenine dinucleotide phosphate  (cytosol)

10. 3 hydroxyacyl Coa dehydratase   3R  3 hydroxyheptanoyl CoA (RECOAH9)
   3 Hydroxyheptanoyl CoA <-> H2O + Hep 2 enoyl CoA  (cytosol)

11. R hydroxy acyl CoA thioesterase  C70 (RHACOAE70)
   3 Hydroxyheptanoyl CoA + H2O -> 3 hydroxyheptanoic acid + Coenzyme A + H+  (cytosol)
   Genes: k141_46_61

12. R 3 Hydroxyacid Acyl CoA Synthetase  C70 (ACSPHAC70)
   3 hydroxyheptanoic acid + ATP + Coenzyme A -> 3 Hydroxyheptanoyl CoA + AMP + Diphosphate  (cytosol)

13. 3R  3 Hydroxyacyl CoANADP oxidoreductase (RHACOAR90)
   3 Oxononanoyl CoA + H+ + Nicotinamide adenine dinucleotide phosphate - reduced <-> 3 Hydroxynonanoyl CoA + Nicotinamide adenine dinucleotide phosphate  (cytosol)

14. 3 hydroxyacyl Coa dehydratase   3R  3 hydroxynonanoyl CoA (RECOAH10)
   3 Hydroxynonanoyl CoA <-> H2O + Nona 2 enoyl CoA  (cytosol)

15. R hydroxy acyl CoA thioesterase  C90 (RHACOAE90)
   3 Hydroxynonanoyl CoA + H2O -> 3 hydroxynonanoic acid + Coenzyme A + H+  (cytosol)
   Genes: k141_46_61

16. R 3 Hydroxyacid Acyl CoA Synthetase  C90 (ACSPHAC90)
   3 hydroxynonanoic acid + ATP + Coenzyme A -> 3 Hydroxynonanoyl CoA + AMP + Diphosphate  (cytosol)

17. R  Hydroxyacyl CoANADP oxidoreductase (RHACOARP100)
   3 Oxophenyldecanoyl CoA + H+ + Nicotinamide adenine dinucleotide phosphate - reduced <-> 3 Hydroxyphenyldecanoyl CoA + Nicotinamide adenine dinucleotide phosphate  (cytosol)

18. 3 hydroxyacyl Coa dehydratase   3R  3 hydroxyphenyldecanoyl CoA (RECOAH11)
   3 Hydroxyphenyldecanoyl CoA <-> H2O + Phenyl deca 2 enoyl CoA  (cytosol)

19. R hydroxy phenyl acyl CoA thioesterase  Phenyl C100 (RHACOAEP100)
   3 Hydroxyphenyldecanoyl CoA + H2O -> 3 Hydroxy 10 phenyldecanoic acid + Coenzyme A + H+  (cytosol)
   Genes: k141_46_61

20. R 3 Hydroxyacid Acyl CoA Synthetase  Phenyl C100 (ACSPHACP100)
   3 Hydroxy 10 phenyldecanoic acid + ATP + Coenzyme A -> 3 Hydroxyphenyldecanoyl CoA + AMP + Diphosphate  (cytosol)

21. R  Hydroxyacyl CoANADP oxidoreductase (RHACOARP40)
   3 Oxophenylbutanoyl CoA + H+ + Nicotinamide adenine dinucleotide phosphate - reduced <-> 3 Hydroxyphenylbutanoyl CoA + Nicotinamide adenine dinucleotide phosphate  (cytosol)

22. 3 hydroxyacyl Coa dehydratase   3R  3 hydroxyphenylbutanoyl CoA (RECOAH17)
   3 Hydroxyphenylbutanoyl CoA <-> H2O + 4 Phenyl but 2 enoyl CoA  (cytosol)

23. R hydroxy phenyl acyl CoA thioesterase  Phenyl C40 (RHACOAEP40)
   3 Hydroxyphenylbutanoyl CoA + H2O -> 3 Hydroxyphenylbutanoic acid + Coenzyme A + H+  (cytosol)
   Genes: k141_46_61

24. R 3 Hydroxyacid Acyl CoA Synthetase  Phenyl C40 (ACSPHACP40)
   3 Hydroxyphenylbutanoic acid + ATP + Coenzyme A -> 3 Hydroxyphenylbutanoyl CoA + AMP + Diphosphate  (cytosol)

25. R  Hydroxyacyl CoANADP oxidoreductase (RHACOARP50)
   3 Oxophenylpentanoyl CoA + H+ + Nicotinamide adenine dinucleotide phosphate - reduced <-> 3 Hydroxyphenylpentanoyl CoA + Nicotinamide adenine dinucleotide phosphate  (cytosol)

26. 3 hydroxyacyl Coa dehydratase   3R  3 hydroxyphenylpentanoyl CoA (RECOAH16)
   3 Hydroxyphenylpentanoyl CoA <-> H2O + Phenyl pent 2 enoyl CoA  (cytosol)

27. R hydroxy phenyl acyl CoA thioesterase  Phenyl C50 (RHACOAEP50)
   3 Hydroxyphenylpentanoyl CoA + H2O -> 3 Hydroxy 5 phenylpentanoic acic + Coenzyme A + H+  (cytosol)
   Genes: k141_46_61

28. R 3 Hydroxyacid Acyl CoA Synthetase  Phenyl C50 (ACSPHACP50)
   3 Hydroxy 5 phenylpentanoic acic + ATP + Coenzyme A -> 3 Hydroxyphenylpentanoyl CoA + AMP + Diphosphate  (cytosol)

29. R  Hydroxyacyl CoANADP oxidoreductase (RHACOARP60)
   3 Oxophenylhexanoyl CoA + H+ + Nicotinamide adenine dinucleotide phosphate - reduced <-> 3 Hydroxyphenylhexanoyl CoA + Nicotinamide adenine dinucleotide phosphate  (cytosol)

30. 3 hydroxyacyl Coa dehydratase   3R  3 hydroxyphenylhexanoyl CoA (RECOAH15)
   3 Hydroxyphenylhexanoyl CoA <-> H2O + Phenyl hexa 2 enoyl CoA  (cytosol)

31. R hydroxy phenyl acyl CoA thioesterase  Phenyl C60 (RHACOAEP60)
   3 Hydroxyphenylhexanoyl CoA + H2O -> 3 Hydroxy 6 phenylhexanoic acid + Coenzyme A + H+  (cytosol)
   Genes: k141_46_61

32. R 3 Hydroxyacid Acyl CoA Synthetase  Phenyl C60 (ACSPHACP60)
   3 Hydroxy 6 phenylhexanoic acid + ATP + Coenzyme A -> 3 Hydroxyphenylhexanoyl CoA + AMP + Diphosphate  (cytosol)

33. R  Hydroxyacyl CoANADP oxidoreductase (RHACOARP70)
   3 Oxophenylheptanoyl CoA + H+ + Nicotinamide adenine dinucleotide phosphate - reduced <-> 3 Hydroxyphenylheptanoyl CoA + Nicotinamide adenine dinucleotide phosphate  (cytosol)

34. 3 hydroxyacyl Coa dehydratase   3R  3 hydroxyphenylheptanoyl CoA (RECOAH14)
   3 Hydroxyphenylheptanoyl CoA <-> H2O + Phenyl hepta 2 enoyl CoA  (cytosol)

35. R hydroxy phenyl acyl CoA thioesterase  Phenyl C70 (RHACOAEP70)
   3 Hydroxyphenylheptanoyl CoA + H2O -> 3 Hydroxy 7 phenylheptanoic acid + Coenzyme A + H+  (cytosol)
   Genes: k141_46_61

36. R 3 Hydroxyacid Acyl CoA Synthetase  Phenyl C70 (ACSPHACP70)
   3 Hydroxy 7 phenylheptanoic acid + ATP + Coenzyme A -> 3 Hydroxyphenylheptanoyl CoA + AMP + Diphosphate  (cytosol)

37. R  Hydroxyacyl CoANADP oxidoreductase (RHACOARP80)
   3 Oxophenyloctanoyl CoA + H+ + Nicotinamide adenine dinucleotide phosphate - reduced <-> 3 Hydroxyphenyloctanoyl CoA + Nicotinamide adenine dinucleotide phosphate  (cytosol)

38. 3 hydroxyacyl Coa dehydratase   3R  3 hydroxyphenyloctanoyl CoA (RECOAH13)
   3 Hydroxyphenyloctanoyl CoA <-> H2O + Phenyl octa 2 enoyl CoA  (cytosol)

39. R hydroxy phenyl acyl CoA thioesterase  Phenyl C80 (RHACOAEP80)
   3 Hydroxyphenyloctanoyl CoA + H2O -> 3 Hydroxy 8 phenyloctanoic acid + Coenzyme A + H+  (cytosol)
   Genes: k141_46_61

40. R 3 Hydroxyacid Acyl CoA Synthetase  Phenyl C80 (ACSPHACP80)
   3 Hydroxy 8 phenyloctanoic acid + ATP + Coenzyme A -> 3 Hydroxyphenyloctanoyl CoA + AMP + Diphosphate  (cytosol)

41. R  Hydroxyacyl CoANADP oxidoreductase (RHACOARP90)
   3 Oxophenylnonanoyl CoA + H+ + Nicotinamide adenine dinucleotide phosphate - reduced <-> 3 Hydroxyphenylnonanoyl CoA + Nicotinamide adenine dinucleotide phosphate  (cytosol)

42. 3 hydroxyacyl Coa dehydratase   3R  3 hydroxyphenylnonanoyl CoA (RECOAH12)
   3 Hydroxyphenylnonanoyl CoA <-> H2O + Phenyl nona 2 enoyl CoA  (cytosol)

43. R hydroxy phenyl acyl CoA thioesterase  Phenyl C90 (RHACOAEP90)
   3 Hydroxyphenylnonanoyl CoA + H2O -> 3 Hydroxy 9 phenylnonanoic acid + Coenzyme A + H+  (cytosol)
   Genes: k141_46_61

44. R 3 Hydroxyacid Acyl CoA Synthetase  Phenyl C90 (ACSPHACP90)
   3 Hydroxy 9 phenylnonanoic acid + ATP + Coenzyme A -> 3 Hydroxyphenylnonanoyl CoA + AMP + Diphosphate  (cytosol)

45. R  Hydroxyacyl CoANADP oxidoreductase (RHACOART60)
   3 Oxo 6 acetylthiohexanoyl CoA + H+ + Nicotinamide adenine dinucleotide phosphate - reduced <-> 3 Hydroxy 6 acetylthiohexanoyl CoA + Nicotinamide adenine dinucleotide phosphate  (cytosol)

46. 3 hydroxyacyl Coa dehydratase   3R  3 hydroxy 6 acetylthiohexanoyl CoA (RECOAH19)
   3 Hydroxy 6 acetylthiohexanoyl CoA <-> 6 acetylthiohex 2 enoyl CoA + H2O  (cytosol)

47. R hydroxy acetylthio acyl CoA thioesterase  Acetylthio C60 (RHACOAET60)
   3 Hydroxy 6 acetylthiohexanoyl CoA + H2O -> 3 Hydroxy 6acetylthiohexanoic acid + Coenzyme A + H+  (cytosol)
   Genes: k141_46_61

48. R 3 Hydroxyacid Acyl CoA Synthetase  Acetylthio C60 (ACSPHACT60)
   3 Hydroxy 6acetylthiohexanoic acid + ATP + Coenzyme A -> 3 Hydroxy 6 acetylthiohexanoyl CoA + AMP + Diphosphate  (cytosol)

49. R 3 Hydroxyacid Acyl CoA Synthetase  C100 (ACSPHAC100)
   3 hydroxydecanoic acid + ATP + Coenzyme A -> (R)-Hydroxydecanoyl-CoA + AMP + Diphosphate  (cytosol)

50. R hydroxy acyl CoA thioesterase  C100 (RHACOAE100)
   (R)-Hydroxydecanoyl-CoA + H2O -> 3 hydroxydecanoic acid + Coenzyme A + H+  (cytosol)
   Genes: k141_46_61

51. R 3 Hydroxyacid Acyl CoA Synthetase  C120 (ACSPHAC120)
   3 Hydroxydodecanoic acid + ATP + Coenzyme A -> (R)-3-Hydroxydodecanoyl-CoA + AMP + Diphosphate  (cytosol)

52. R hydroxy acyl CoA thioesterase  C120 (RHACOAE120)
   (R)-3-Hydroxydodecanoyl-CoA + H2O -> 3 Hydroxydodecanoic acid + Coenzyme A + H+  (cytosol)
   Genes: k141_46_61

53. R 3 Hydroxyacid Acyl CoA Synthetase  C121 (ACSPHAC121)
   3 Hydroxydodecanoic 5 en acid + ATP + Coenzyme A -> (R)-Hydroxydodecanoyl-5-en-CoA + AMP + Diphosphate  (cytosol)

54. R hydroxy acyl CoA thioesterase  C121 (RHACOAE121)
   (R)-Hydroxydodecanoyl-5-en-CoA + H2O -> 3 Hydroxydodecanoic 5 en acid + Coenzyme A + H+  (cytosol)
   Genes: k141_46_61

55. R 3 Hydroxyacid Acyl CoA Synthetase  C121d6 (ACSPHAC121d6)
   3 Hydroxydodecanoic 6 en acid + ATP + Coenzyme A -> 3 hydroxy 6Z dodedecenyl CoA + AMP + Diphosphate  (cytosol)

56. R hydroxy acyl CoA thioesterase  C121d6 (RHACOAE121d6)
   3 hydroxy 6Z dodedecenyl CoA + H2O -> 3 Hydroxydodecanoic 6 en acid + Coenzyme A + H+  (cytosol)
   Genes: k141_46_61

57. R 3 Hydroxyacid Acyl CoA Synthetase  C140 (ACSPHAC140)
   3 Hydroxytetradecanoic acid + ATP + Coenzyme A -> (R)-3-hydroxytetradecanoyl-coa + AMP + Diphosphate  (cytosol)

58. R hydroxy acyl CoA thioesterase  C140 (RHACOAE140)
   (R)-3-hydroxytetradecanoyl-coa + H2O -> 3 Hydroxytetradecanoic acid + Coenzyme A + H+  (cytosol)
   Genes: k141_46_61

59. R 3 Hydroxyacid Acyl CoA Synthetase  C141 (ACSPHAC141)
   3 hydroxy cis myristol 7 en + ATP + Coenzyme A -> (R)-3-hydroxy-cis-myristol-7-eoyl-CoA + AMP + Diphosphate  (cytosol)

60. R hydroxy acyl CoA thioesterase  C141 (RHACOAE141)
   (R)-3-hydroxy-cis-myristol-7-eoyl-CoA + H2O -> 3 hydroxy cis myristol 7 en + Coenzyme A + H+  (cytosol)
   Genes: k141_46_61

61. R 3 Hydroxyacid Acyl CoA Synthetase  C142 (ACSPHAC142)
   3 hydroxy 5Z 8Z tetradecedienic acid + ATP + Coenzyme A -> 3 hydroxy 5Z 8Z tetradecedienyl CoA + AMP + Diphosphate  (cytosol)

62. 3 hydroxyacyl Coa dehydratase   3R  3 hydroxy 5Z 8Z  tetradecedienyl CoA (RECOAH24)
   3 hydroxy 5Z 8Z tetradecedienyl CoA <-> H2O + Trans cis cis tetradec 2 5 8 trienoyl CoA  (cytosol)

63. R hydroxy acyl CoA thioesterase  C142 (RHACOAE142)
   3 hydroxy 5Z 8Z tetradecedienyl CoA + H2O -> 3 hydroxy 5Z 8Z tetradecedienic acid + Coenzyme A + H+  (cytosol)
   Genes: k141_46_61

64. R 3 Hydroxyacid Acyl CoA Synthetase  C160 (ACSPHAC160)
   3 Hydroxyhexadecanoic acid + ATP + Coenzyme A -> 3 Hydroxyhexadecanoyl CoA + AMP + Diphosphate  (cytosol)

65. R hydroxy acyl CoA thioesterase  C160 (RHACOAE160)
   3 Hydroxyhexadecanoyl CoA + H2O -> 3 Hydroxyhexadecanoic acid + Coenzyme A + H+  (cytosol)
   Genes: k141_46_61

66. R 3 Hydroxyacid Acyl CoA Synthetase  C50 (ACSPHAC50)
   3 Hydroxypentanoic acid + ATP + Coenzyme A -> 3 Hydroxpypentoyl CoA + AMP + Diphosphate  (cytosol)

67. R hydroxy acyl CoA thioesterase  C50 (RHACOAE50)
   3 Hydroxpypentoyl CoA + H2O -> 3 Hydroxypentanoic acid + Coenzyme A + H+  (cytosol)
   Genes: k141_46_61

68. R 3 Hydroxyacid Acyl CoA Synthetase  C60 (ACSPHAC60)
   3 hydroxyhexanoic acid + ATP + Coenzyme A -> (R)-Hydroxyhexanoyl-CoA + AMP + Diphosphate  (cytosol)

69. R hydroxy acyl CoA thioesterase  C60 (RHACOAE60)
   (R)-Hydroxyhexanoyl-CoA + H2O -> 3 hydroxyhexanoic acid + Coenzyme A + H+  (cytosol)
   Genes: k141_46_61

70. R 3 Hydroxyacid Acyl CoA Synthetase  C80 (ACSPHAC80)
   3 hydroxyoctanoic acid + ATP + Coenzyme A -> (R)-Hydroxyoctanoyl-CoA + AMP + Diphosphate  (cytosol)

71. R hydroxy acyl CoA thioesterase  C80 (RHACOAE80)
   (R)-Hydroxyoctanoyl-CoA + H2O -> 3 hydroxyoctanoic acid + Coenzyme A + H+  (cytosol)
   Genes: k141_46_61

72. R 3 Hydroxyacid Acyl CoA Synthetase  Acetylthio C40 (ACSPHACT40)
   3 Hydroxy 4 acetylthiobutanoic acid + ATP + Coenzyme A -> 3 Hydroxy 4 acetylthiobutanyl CoA + AMP + Diphosphate  (cytosol)

73. R hydroxy acetylthio acyl CoA thioesterase  Acetylthio C40 (RHACOAET40)
   3 Hydroxy 4 acetylthiobutanyl CoA + H2O -> 3 Hydroxy 4 acetylthiobutanoic acid + Coenzyme A + H+  (cytosol)
   Genes: k141_46_61